De Novo Triacylglycerol Biosynthesis TG(8:0/i-13:0/a-15:0) (PW147583)

Organism: Mus musculus
Category: Metabolic
Propagated by homology from PW038462

Summary:
A triglyceride (TG, triacylglycerol, TAG, or triacylglyceride) is an ester derived from glycerol and three fatty acids. Triglycerides are the main constituents of body fat in humans and other animals, as well as vegetable fat. They are also present in the blood to enable the bidirectional transference of adipose fat and blood glucose from the liver, and are a major component of human skin oils. (Wikipedia) De novo biosynthesis of triglycerides is also known as the phosphatidic acid pathway, and it is mainly associated with the liver and adipose tissue. All membrane-localized enzymes are coloured dark green in the image. First, dihydroxyacetone phosphate (or glycerone phosphate) from glycolysis is used by the cytosolic enzyme glycerol-3-phosphate dehydrogenase [NAD(+)] to synthesize sn-glycerol 3-phosphate. Second, the mitochondrial outer membrane enzyme glycerol-3-phosphate acyltransferase esterifies an acyl-group to the sn-1 position of sn-glycerol 3-phosphate to form 1-acyl-sn-glycerol 3-phosphate (lysophosphatidic acid or LPA). The next three steps are localized to the endoplasmic reticulum membrane. The enzyme 1-acyl-sn-glycerol-3-phosphate acyltransferase converts LPA into phosphatidic acid (1,2-diacyl-sn-glycerol 3-phosphate) by esterifying an acyl-group to the sn-2 position of the glycerol backbone. Next, magnesium-dependent phosphatidate phosphatase catalyzes the conversion of phosphatidic acid into diacylglycerol. Last, the enzyme diacylglycerol O-acyltransferase synthesizes triacylglycerol from diacylglycerol and a fatty acyl-CoA.

Proteins:
Glycerol-3-phosphate dehydrogenase [NAD(+)], cytoplasmic (Gpd1, P13707)

Metabolites:
Anteisopentadecanoyl-CoA; Coenzyme A; DG(8:0/i-13:0/0:0); Dihydroxyacetone phosphate; Glycerol 3-phosphate; Hydrogen Ion; Isotridecanoyl-CoA; LysoPA(8:0/0:0); NAD; NADH; Octanoyl-CoA; PA(8:0/i-13:0); Phosphate; TG(8:0/i-13:0/a-15:0); Water

Reactions among these elements:
1. Dihydroxyacetone phosphate + NADH => Glycerol 3-phosphate + NAD; catalysed by Glycerol-3-phosphate dehydrogenase [NAD(+)], cytoplasmic (Gpd1)
2. Octanoyl-CoA + Glycerol 3-phosphate => Coenzyme A + LysoPA(8:0/0:0); catalysed by Glycerol-3-phosphate acyltransferase (Gpam)
3. LysoPA(8:0/0:0) + Isotridecanoyl-CoA => Coenzyme A + PA(8:0/i-13:0); catalysed by 1-Acyl-sn-glycerol-3-phosphate acyltransferase (Agpat2)
4. PA(8:0/i-13:0) + Water => DG(8:0/i-13:0/0:0) + Phosphate; catalysed by Phosphatidate phosphatase (Lpin1)
5. DG(8:0/i-13:0/0:0) + Anteisopentadecanoyl-CoA => TG(8:0/i-13:0/a-15:0) + Coenzyme A; catalysed by Diacylglycerol O-acyltransferase